AGORA2 Bacillus cereus K 5975c: O-glycan degradation
Organism: Bacillus cereus K 5975c
4 reactions and 1 gene.

1. GD1b synthase (GD1BS)
   CMP-N-acetyl-beta-neuraminate(2-) + ganglioside GM1 <-> CMP + GD1b + H+  (cytosol)
   Genes: IGY_RS06785

2. GD2 synthase (GD2S)
   N-Acetyl-D-galactosaminyl-1,4-beta-N-acetylneuraminyl-2,3-alpha-D- galactosyl-1,4-beta-D-glucosylceramide + CMP-N-acetyl-beta-neuraminate(2-) <-> CMP + GD2 + H+  (cytosol)
   Genes: IGY_RS06785

3. GQ1 synthase (GQ1S)
   CMP-N-acetyl-beta-neuraminate(2-) + GT1a <-> CMP + GQ1 + H+  (cytosol)
   Genes: IGY_RS06785

4. GT1b synthase (GT1BS)
   CMP-N-acetyl-beta-neuraminate(2-) + N-acetylneuraminosyl-D-galactosyl-N-acetyl-D-galactosaminyl-(N-acetylneuraminosyl)-D-galactosyl-D-glucosylceramide dianion <-> CMP + GT1b + H+  (cytosol)
   Genes: IGY_RS06785